Cardiolipin Biosynthesis CL(16:0/16:0/18:0/a-21:0) (SMP0205940)

Organism: Homo sapiens
Category: Metabolic

Description:
Cardiolipin (CL) is an important component of the inner mitochondrial membrane where it constitutes about 20% of the total lipid composition. It is essential for the optimal function of numerous enzymes that are involved in mitochondrial energy metabolism (Wikipedia). Cardiolipin biosynthesis occurs mainly in the mitochondria, but there also exists an alternative synthesis route for CDP-diacylglycerol that takes place in the endoplasmic reticulum. This second route may supplement this pathway. All membrane-localized enzymes are coloured dark green in the image. First, dihydroxyacetone phosphate (or glycerone phosphate) from glycolysis is used by the cytosolic enzyme glycerol-3-phosphate dehydrogenase [NAD(+)] to synthesize sn-glycerol 3-phosphate. Second, the mitochondrial outer membrane enzyme glycerol-3-phosphate acyltransferase esterifies an acyl-group to the sn-1 position of sn-glycerol 3-phosphate to form 1-acyl-sn-glycerol 3-phosphate (lysophosphatidic acid or LPA). Third, the enzyme 1-acyl-sn-glycerol-3-phosphate acyltransferase converts LPA into phosphatidic acid (PA or 1,2-diacyl-sn-glycerol 3-phosphate) by esterifying an acyl-group to the sn-2 position of the glycerol backbone. PA is then transferred to the inner mitochondrial membrane to continue cardiolipin synthesis. Fourth, magnesium-dependent phosphatidate cytidylyltransferase catalyzes the conversion of PA into CDP-diacylglycerol. Fifth, CDP-diacylglycerol--glycerol-3-phosphate 3-phosphatidyltransferase synthesizes phosphatidylglycerophosphate (PGP). Sixth, phosphatidylglycerophosphatase and protein-tyrosine phosphatase dephosphorylates PGP to form phosphatidylglycerol (PG). Last, cardiolipin synthase catalyzes the synthesis of cardiolipin by transferring a phosphatidyl group from a second CDP-diacylglycerol to PG. It requires a divalent metal cation cofactor.

References:
PMID 16678169, PMID 21173190, PMID 22409430, PMID 16460752, PMID 24549054, PMID 7772607, PMID 14702039, PMID 17974005